A KEGG organism pathway
Organism: Candidatus Comchoanobacter bicostacola (Prokaryotes > Bacteria > other Gammaproteobacteria > Comchoanobacter)
The steps and any description are KEGG's general ones. This genome's genes are matched to them by orthology.

Reaction sequence 1 (genes listed for only part of it):
1. Acetyl-CoA + Oxaloacetate <=> Citrate. Citrate + CoA <=> Acetyl-CoA + H2O + Oxaloacetate (R00351, EC 2.3.3.1). Catalysed by citrate synthase: gltA (MMH89_02025).
2. Citrate <=> cis-Aconitate. Citrate <=> cis-Aconitate + H2O (R01325, EC 4.2.1.3). Catalysed by aconitate hydratase A / 2-methylisocitrate dehydratase: acnA (MMH89_04260).
3. cis-Aconitate <=> Isocitrate. Isocitrate <=> cis-Aconitate + H2O (R01900, EC 4.2.1.3). Catalysed by aconitate hydratase A / 2-methylisocitrate dehydratase: acnA.
4. Isocitrate <=> Glyoxylate. Reaction R00479. No gene is listed for this step.
5. Acetyl-CoA + Glyoxylate => (S)-Malate. Reaction R00472 or R00473 then R10612. No gene is listed for this step.
6. (S)-Malate <=> Oxaloacetate. (S)-Malate + NAD+ <=> Oxaloacetate + NADH + H+ (R00342, EC 1.1.1.37). Catalysed by malate dehydrogenase: MMH89_02890.

Further reactions:
  Acetyl-CoA <=> Acetoacetyl-CoA. 2 Acetyl-CoA <=> CoA + Acetoacetyl-CoA (R00238, EC 2.3.1.9). Catalysed by acetyl-CoA C-acetyltransferase: MMH89_01530.
  L-Glutamate <=> L-Glutamyl-tRNA(Glu). tRNA(Glu) + L-Glutamate + ATP <=> L-Glutamyl-tRNA(Glu) + Diphosphate + AMP (R05578, EC 6.1.1.17, 6.1.1.24). Catalysed by glutamyl-tRNA synthetase: gltX (MMH89_03205).
  Glycine <=> L-Serine. 5,10-Methylenetetrahydrofolate + Glycine + H2O <=> Tetrahydrofolate + L-Serine (R00945, EC 2.1.2.1). Catalysed by glycine hydroxymethyltransferase: MMH89_03795.
  Glycine <=> Ammonia. Glycine + Tetrahydrofolate + NAD+ <=> 5,10-Methylenetetrahydrofolate + Ammonia + CO2 + NADH + H+ (R01221, EC 1.4.1.27). Catalysed by dihydrolipoyl dehydrogenase: lpdA (MMH89_01140).
  2-Polyprenyl-6-hydroxyphenol <=> 2-Polyprenyl-6-methoxyphenol. 2-Polyprenyl-6-hydroxyphenol + S-Adenosyl-L-methionine <=> 2-Polyprenyl-6-methoxyphenol + S-Adenosyl-L-homocysteine (R08769, EC 2.1.1.222). Catalysed by 2-polyprenyl-6-hydroxyphenyl methylase / 3-demethylubiquinone-9 3-methyltransferase: ubiG (MMH89_03165).
  5-Methoxy-2-methyl-3-(all-trans-polyprenyl)benzene-1,4-diol <=> 3-Demethylubiquinol. 5-Methoxy-2-methyl-3-(all-trans-polyprenyl)benzene-1,4-diol + Reduced acceptor + Oxygen <=> 3-Demethylubiquinol + Acceptor + H2O (R12067, EC 1.14.99.60). Catalysed by 3-demethoxyubiquinol 3-hydroxylase: MMH89_04855.
  3-Demethylubiquinol <=> Ubiquinol. S-Adenosyl-L-methionine + 3-Demethylubiquinol <=> S-Adenosyl-L-homocysteine + Ubiquinol (R12657, EC 2.1.1.64). Catalysed by 2-polyprenyl-6-hydroxyphenyl methylase / 3-demethylubiquinone-9 3-methyltransferase: ubiG.
  Anthraniloyl-CoA <=> 2-Methylquinolin-4-ol. Anthraniloyl-CoA + 2 Malonyl-CoA <=> 2-Methylquinolin-4-ol + 3 CO2 + 3 CoA (R12049, EC 2.3.1.-). Catalysed by acyl carrier protein: acpP (MMH89_02790).
  L-Methionine <=> S-Adenosyl-L-methionine. Orthophosphate + Diphosphate + S-Adenosyl-L-methionine <=> ATP + L-Methionine + H2O (R00177, EC 2.5.1.6). Catalysed by S-adenosylmethionine synthetase: metK (MMH89_00365).
  Phenylpyruvate <=> L-Phenylalanine. L-Phenylalanine + 2-Oxoglutarate <=> Phenylpyruvate + L-Glutamate (R00694, EC 2.6.1.1). Catalysed by aspartate aminotransferase: MMH89_01640.
  trans,trans-Farnesyl diphosphate <=> di-trans,poly-cis-Undecaprenyl diphosphate. trans,trans-Farnesyl diphosphate + 8 Isopentenyl diphosphate <=> di-trans,poly-cis-Undecaprenyl diphosphate + 8 Diphosphate (R06447, EC 2.5.1.31). Catalysed by undecaprenyl diphosphate synthase: uppS (MMH89_00580).
  L-Aspartate <=> Oxaloacetate. L-Aspartate + 2-Oxoglutarate <=> Oxaloacetate + L-Glutamate (R00355, EC 2.6.1.1). Catalysed by aspartate aminotransferase: MMH89_01640.
  Pyruvate <=> Acetyl-CoA. Pyruvate + CoA + NAD+ <=> Acetyl-CoA + CO2 + NADH + H+ (R00209, EC 1.2.1.104). Catalysed by pyruvate dehydrogenase E1 component: aceE (MMH89_01130); dihydrolipoyl dehydrogenase: lpdA; pyruvate dehydrogenase E2 component (dihydrolipoyllysine-residue acetyltransferase): MMH89_01135.
  L-Tyrosine <=> 3-(4-Hydroxyphenyl)pyruvate. L-Tyrosine + 2-Oxoglutarate <=> 3-(4-Hydroxyphenyl)pyruvate + L-Glutamate (R00734, EC 2.6.1.1). Catalysed by aspartate aminotransferase: MMH89_01640.
  Menaquinone <=> Menaquinol. Menaquinone + H+ + NADH <=> Menaquinol + NAD+ (R02964, EC 1.6.5.2). Catalysed by NAD(P)H dehydrogenase (quinone): MMH89_00555.
  Phylloquinol <=> Phylloquinone. Phylloquinone + NADH + H+ <=> Phylloquinol + NAD+ (R03816, EC 1.6.5.2). Catalysed by NAD(P)H dehydrogenase (quinone): MMH89_00555.
  2-Oxoglutarate <=> Succinyl-CoA. 2-Oxoglutarate + CoA + NAD+ <=> Succinyl-CoA + CO2 + NADH + H+ (R08549, EC 1.2.1.105). Catalysed by 2-oxoglutarate dehydrogenase E1 component: MMH89_01785; dihydrolipoyl dehydrogenase: lpdA; 2-oxoglutarate dehydrogenase E2 component (dihydrolipoamide succinyltransferase): odhB (MMH89_01790).
  Heme <=> Heme O. Heme + H2O + trans,trans-Farnesyl diphosphate <=> Heme O + Diphosphate (R07411, EC 2.5.1.141). Catalysed by heme o synthase: cyoE (MMH89_04480).
  Heme O <=> Heme A. Heme O + H2O + 2 Acceptor <=> Heme A + 2 Reduced acceptor (R07412, EC 1.17.99.9). Catalysed by heme a synthase: MMH89_04475.
  ADP <=> ATP. ATP + NDP <=> ADP + Nucleoside triphosphate (R00331, EC 2.7.4.6). Catalysed by nucleoside-diphosphate kinase: ndk (MMH89_02735).
  2-Polyprenyl-3-methyl-6-methoxy-1,4-benzoquinone <=> 2-Polyprenyl-3-methyl-5-hydroxy-6-methoxy-1,4-benzoquinone. 2-Polyprenyl-3-methyl-6-methoxy-1,4-benzoquinone + Reduced acceptor + Oxygen <=> 2-Polyprenyl-3-methyl-5-hydroxy-6-methoxy-1,4-benzoquinone + Acceptor + H2O (R08775, EC 1.14.13.-). Catalysed by 3-demethoxyubiquinol 3-hydroxylase: MMH89_04855.
  D-Fructose 1,6-bisphosphate <=> Glycerone phosphate + D-Glyceraldehyde 3-phosphate (R01068, EC 4.1.2.13). Catalysed by fructose-bisphosphate aldolase, class II: MMH89_04780.
  D-Glyceraldehyde 3-phosphate + D-Fructose 6-phosphate <=> D-Erythrose 4-phosphate + D-Xylulose 5-phosphate. D-Fructose 6-phosphate + D-Glyceraldehyde 3-phosphate <=> D-Erythrose 4-phosphate + D-Xylulose 5-phosphate (R01067, EC 2.2.1.1). Catalysed by transketolase: MMH89_04665.
  D-Glyceraldehyde 3-phosphate + Sedoheptulose 7-phosphate <=> D-Xylulose 5-phosphate + D-Ribose 5-phosphate. Sedoheptulose 7-phosphate + D-Glyceraldehyde 3-phosphate <=> D-Ribose 5-phosphate + D-Xylulose 5-phosphate (R01641, EC 2.2.1.1). Catalysed by transketolase: MMH89_04665.
  D-Ribose 5-phosphate <=> D-Ribulose 5-phosphate (R01056, EC 5.3.1.6). Catalysed by ribose 5-phosphate isomerase A: rpiA (MMH89_04635).
  2-Oxoadipate <=> Glutaryl-CoA. 2-Oxoadipate + CoA + NAD+ <=> Glutaryl-CoA + CO2 + NADH + H+ (R01933, EC 1.2.1.-). Catalysed by dihydrolipoyl dehydrogenase: lpdA; 2-oxoglutarate dehydrogenase E2 component (dihydrolipoamide succinyltransferase): odhB.
  Isocitrate <=> Oxalosuccinate. Isocitrate + NADP+ <=> Oxalosuccinate + NADPH + H+ (R01899, EC 1.1.1.42). Catalysed by isocitrate dehydrogenase: icd (MMH89_02860).
  Oxalosuccinate <=> 2-Oxoglutarate. Oxalosuccinate <=> 2-Oxoglutarate + CO2 (R00268, EC 1.1.1.42). Catalysed by isocitrate dehydrogenase: icd.
  (S)-Malate <=> Fumarate. (S)-Malate <=> Fumarate + H2O (R01082, EC 4.2.1.2). Catalysed by fumarate hydratase, class II: MMH89_01615.
  Succinate <=> Succinyl-CoA. ATP + Succinate + CoA <=> ADP + Orthophosphate + Succinyl-CoA (R00405, EC 6.2.1.5). Catalysed by succinyl-CoA synthetase alpha subunit: sucD (MMH89_01800); succinyl-CoA synthetase beta subunit: sucC (MMH89_01795).
  Succinate <=> Fumarate. Quinone + Succinate <=> Hydroquinone + Fumarate (R02164, EC 1.3.5.1). Catalysed by succinate dehydrogenase flavoprotein subunit: sdhA (MMH89_01775); succinate dehydrogenase iron-sulfur subunit: MMH89_01780.
  Aminofructose 6-phosphate <=> Iminoerythrose 4-phosphate. Aminofructose 6-phosphate + D-Ribose 5-phosphate <=> Iminoerythrose 4-phosphate + Sedoheptulose 7-phosphate (R06590, EC 2.2.1.1). Catalysed by transketolase: MMH89_04665.
  AMP <=> ADP. ATP + AMP <=> 2 ADP (R00127, EC 2.7.4.3). Catalysed by adenylate kinase: MMH89_00920.
  2-Octaprenyl-3-methyl-5-hydroxy-6-methoxy-1,4-benzoquinone <=> Ubiquinone-8. 2-Octaprenyl-3-methyl-5-hydroxy-6-methoxy-1,4-benzoquinone + S-Adenosyl-L-methionine <=> Ubiquinone-8 + S-Adenosyl-L-homocysteine (R05614, EC 2.1.1.64). Catalysed by 2-polyprenyl-6-hydroxyphenyl methylase / 3-demethylubiquinone-9 3-methyltransferase: ubiG.
  Enzyme N6-(dihydrolipoyl)lysine + NAD+ <=> Enzyme N6-(lipoyl)lysine + NADH + H+ (R07618, EC 1.8.1.4). Catalysed by dihydrolipoyl dehydrogenase: lpdA.

This pathway is Biosynthesis of secondary metabolites - Candidatus Comchoanobacter bicostacola.
KEGG pathway gbac01110
Class: Pathway map
